AGORA2 Campylobacter jejuni subsp jejuni 1213: Histidine metabolism
Organism: Campylobacter jejuni subsp jejuni 1213
14 reactions and 12 genes.

1. ATP phosphoribosyltransferase (ATPPRT), EC 2.4.2.17
   ATP + 5-Phospho-alpha-D-ribose 1-diphosphate -> Diphosphate + 1-(5-Phosphoribosyl)-ATP  (cytosol)
   Genes: 889230.3.1135_1.peg

2. phosphoribosyl-ATP pyrophosphatase (PRATPP), EC 3.6.1.31
   H2O + 1-(5-Phosphoribosyl)-ATP -> H+ + Diphosphate + 1-(5-Phosphoribosyl)-AMP  (cytosol)
   Genes: 889230.3.1142_5_4.peg

3. phosphoribosyl-AMP cyclohydrolase (PRAMPC), EC 3.5.4.19
   H2O + 1-(5-Phosphoribosyl)-AMP -> 1-(5-Phosphoribosyl)-5-[(5-phosphoribosylamino)methylideneamino]imidazole-4-carboxamide  (cytosol)
   Genes: 889230.3.1142_5_4.peg

4. 1-(5-phosphoribosyl)-5-[(5-phosphoribosylamino)methylideneamino)imidazole-4-carboxamide isomerase (PRMICI), EC 5.3.1.16
   1-(5-Phosphoribosyl)-5-[(5-phosphoribosylamino)methylideneamino]imidazole-4-carboxamide <-> 5-[(5-phospho-1-deoxyribulos-1-ylamino)methylideneamino]-1-(5-phosphoribosyl)imidazole-4-carboxamide  (cytosol)
   Genes: 889230.3.1139_6.peg

5. Imidazole-glycerol-3-phosphate synthase (IG3PS), EC 2.4.2.-
   L-glutamine + 5-[(5-phospho-1-deoxyribulos-1-ylamino)methylideneamino]-1-(5-phosphoribosyl)imidazole-4-carboxamide -> 5-Amino-1-(5-Phospho-D-ribosyl)imidazole-4-carboxamide + D-erythro-1-(Imidazol-4-yl)glycerol 3-phosphate + L-glutamate + H+  (cytosol)
   Genes: 889230.3.1617_7.peg

6. imidazoleglycerol-phosphate dehydratase (IGPDH), EC 4.2.1.19
   D-erythro-1-(Imidazol-4-yl)glycerol 3-phosphate -> H2O + 3-(Imidazol-4-yl)-2-oxopropyl phosphate  (cytosol)
   Genes: 889230.3.1137_11_8.peg

7. Histidinol-phosphate aminotransferase (EC 2.6.1.9) (HSTPTr)
   2-Oxoglutarate + L-Histidinol phosphate <-> L-glutamate + 3-(Imidazol-4-yl)-2-oxopropyl phosphate  (cytosol)
   Genes: 889230.3.1030_9.peg

8. formimidoylglutamase (FGLU), EC 3.5.3.8
   N-Formimidoyl-L-glutamate + H2O + H+ -> Formamide + L-glutamate  (cytosol)
   Genes: CJE52_RS01960

9. histidinol-phosphatase (HISTP), EC 3.1.3.15
   H2O + L-Histidinol phosphate -> L-Histidinol + phosphate  (cytosol)
   Genes: 889230.3.1137_11_8.peg

10. histidinol dehydrogenase (HISTD), EC 1.1.1.23
   H2O + L-Histidinol + 2 NAD+ -> 3 H+ + L-histidine + 2 NADH  (cytosol)
   Genes: 889230.3.1136_15.peg

11. L-histidinol:NAD+ oxidoreductase (HISTDOX)
   L-Histidinol + NAD+ <-> H+ + L-Histidinal + NADH  (cytosol)
   Genes: (CJE52_RS02605 or WP_002855985.1) or (CJE52_RS02605 or WP_002855985.1)

12. L-histidinal:NAD+ oxidoreductase (HISTLOX)
   H2O + L-Histidinal + NAD+ -> 2 H+ + L-histidine + NADH  (cytosol)
   Genes: (CJE52_RS02605 or WP_002855985.1) or (WP_002855985.1 or CJE52_RS02605)

13. iad[c] amidohydrolase (INHINDH), EC 3.5.1.4
   H2O + Indole-3-acetamide -> indole-3-acetate + Ammonium  (cytosol)
   Genes: CJE52_RS01935

14. N-Formyl-L-aspartate amidohydrolase (NFASPAH)
   H2O + N-Formyl-L-aspartate <-> L-aspartate + Formate  (cytosol)
   Genes: CJE52_RS00820

Genes: 889230.3.1135_1.peg, CJE52_RS01960, 889230.3.1136_15.peg, CJE52_RS02605, WP_002855985.1, 889230.3.1137_11_8.peg, 889230.3.1030_9.peg, 889230.3.1617_7.peg, CJE52_RS01935, CJE52_RS00820, 889230.3.1142_5_4.peg, 889230.3.1139_6.peg